One subsystem of filtered-Reactions.tbl (DriesClose/Validation-PaRMMoSaHN), a genome-scale metabolic model of an organism or community that the file does not name: 10 reactions and 5 genes.

1. (2R,3S)-3-methylmalate:NAD+ oxidoreductase, EC 1.1.1.85
   NAD + D-erythro-3-Methylmalate => CO2 + NADH + 2-Oxobutyrate  (cytosol)
   Genes: EGBHEG_23940

2. L-Leucine:2-oxoglutarate aminotransferase, EC 2.6.1.42
   2-Oxoglutarate + L-Leucine <=> L-Glutamate + 4MOP  (cytosol)
   Genes: EGBHEG_18735

3. L-Valine:2-oxoglutarate aminotransferase, EC 2.6.1.42
   2-Oxoglutarate + L-Valine <=> L-Glutamate + 3-Methyl-2-oxobutanoate  (cytosol)
   Genes: EGBHEG_18735

4. L-Isoleucine:2-oxoglutarate aminotransferase, EC 2.6.1.42
   2-Oxoglutarate + L-Isoleucine <=> L-Glutamate + 3MOP  (cytosol)
   Genes: EGBHEG_18735

5. acetyl-CoA:3-methyl-2-oxobutanoate C-acetyltransferase (thioester-hydrolysing, carboxymethyl-forming), EC 2.3.3.13, 4.1.3.12
   H2O + Acetyl-CoA + 3-Methyl-2-oxobutanoate => H+ + CoA + 2-Isopropylmalate  (cytosol)
   Genes: EGBHEG_02085

6. 2-Isopropylmalate hydro-lyase, EC 4.2.1.33
   2-Isopropylmalate <=> H2O + 2-Isopropylmaleate  (cytosol)
   Genes: EGBHEG_22805 or EGBHEG_23950

7. 3-Isopropylmalate hydro-lyase, EC 4.2.1.33
   3-Isopropylmalate <=> H2O + 2-Isopropylmaleate  (cytosol)
   Genes: EGBHEG_22805 or EGBHEG_23950

8. 3-isopropylmalate dehydratase, EC 4.2.1.33
   2-Isopropylmalate <=> 3-Isopropylmalate  (cytosol)
   Genes: EGBHEG_22805 or EGBHEG_23950

9. 3-Isopropylmalate:NAD+ oxidoreductase, EC 1.1.1.85
   NAD + 3-Isopropylmalate <=> H+ + NADH + 2-isopropyl-3-oxosuccinate  (cytosol)
   Genes: EGBHEG_23940

10. 3-isopropylmalate dehydrogenase, EC 1.1.1.85
   NAD + 3-Isopropylmalate => CO2 + NADH + 4MOP  (cytosol)
   Genes: EGBHEG_23940

Genes: EGBHEG_23940, EGBHEG_18735, EGBHEG_02085, EGBHEG_22805, EGBHEG_23950

Subsystem: L-leucine biosynthesis